A KEGG organism pathway
Organism: Listeria ivanovii subsp. londoniensis WSLC 30167 (Prokaryotes > Bacteria > Bacilli > Listeria)
The steps and any description are KEGG's general ones. This genome's genes are matched to them by orthology.

[Reaction sequence 1]
(1) ADP => dADP. dADP + Thioredoxin disulfide + H2O <=> Thioredoxin + ADP (R02017, EC 1.17.4.1). Catalysed by ribonucleoside-diphosphate reductase alpha chain: JL58_11445; ribonucleoside-diphosphate reductase beta chain: JL58_11440.
(2) dADP <=> dATP. ATP + dADP <=> ADP + dATP (R01137, EC 2.7.4.6). Catalysed by nucleoside-diphosphate kinase: JL58_10260.
(3) New starting compound: GDP => dGDP. dGDP + Thioredoxin disulfide + H2O <=> GDP + Thioredoxin (R02019, EC 1.17.4.1). Catalysed by ribonucleoside-diphosphate reductase alpha chain: JL58_11445; ribonucleoside-diphosphate reductase beta chain: JL58_11440.
(4) dGDP <=> dGTP. ATP + dGDP <=> ADP + dGTP (R01857, EC 2.7.4.6). Catalysed by nucleoside-diphosphate kinase: JL58_10260.
(5) New starting compound: CDP => dCDP. dCDP + Thioredoxin disulfide + H2O <=> Thioredoxin + CDP (R02024, EC 1.17.4.1). Catalysed by ribonucleoside-diphosphate reductase alpha chain: JL58_11445; ribonucleoside-diphosphate reductase beta chain: JL58_11440.
(6) dCDP <=> dCTP. ATP + dCDP <=> ADP + dCTP (R02326, EC 2.7.4.6). Catalysed by nucleoside-diphosphate kinase: JL58_10260.
(7) New starting compound: UDP <=> dUDP. dUDP + Thioredoxin disulfide + H2O <=> Thioredoxin + UDP (R02018, EC 1.17.4.1). Catalysed by ribonucleoside-diphosphate reductase alpha chain: JL58_11445; ribonucleoside-diphosphate reductase beta chain: JL58_11440.
(8) dUDP <=> dUTP. ATP + dUDP <=> ADP + dUTP (R02331, EC 2.7.4.6). Catalysed by nucleoside-diphosphate kinase: JL58_10260.

[Reaction sequence 2]
(1) UDP <=> dUDP. Reaction R02018 (JL58_11445, JL58_11440), as in step 7 of reaction sequence 1.
(2) dUDP <=> dUTP. Reaction R02331 (JL58_10260), as in step 8 of reaction sequence 1.
(3) dUTP => dUMP. dUTP + H2O <=> dUMP + Diphosphate (R02100, EC 3.6.1.23). Catalysed by dUTP diphosphatase: JL58_08970.
(4) dUMP => dTMP. dUMP + 5,10-Methylenetetrahydrofolate <=> Dihydrofolate + dTMP (R02101, EC 2.1.1.45). Catalysed by thymidylate synthase: JL58_09980.
(5) dTMP => dTDP. ATP + dTMP <=> ADP + dTDP (R02094, EC 2.7.4.9). Catalysed by dTMP kinase: JL58_14145.
(6) dTDP <=> dTTP. ATP + dTDP <=> ADP + dTTP (R02093, EC 2.7.4.6). Catalysed by nucleoside-diphosphate kinase: JL58_10260.

[Reaction sequence 3]
(1) IMP => Xanthosine 5'-phosphate. IMP + NAD+ + H2O <=> Xanthosine 5'-phosphate + NADH + H+ (R01130, EC 1.1.1.205). Catalysed by IMP dehydrogenase: JL58_00790, JL58_14545.
(2) Xanthosine 5'-phosphate => GMP. ATP + Xanthosine 5'-phosphate + Ammonia <=> AMP + Diphosphate + GMP (R01230, EC 6.3.5.2). Catalysed by GMP synthase (glutamine-hydrolysing): JL58_05730. Alternatively: ATP + Xanthosine 5'-phosphate + L-Glutamine + H2O <=> AMP + Diphosphate + GMP + L-Glutamate (R01231, EC 6.3.5.2). Catalysed by GMP synthase (glutamine-hydrolysing): JL58_05730.
(3) GMP <=> GDP. ATP + GMP <=> ADP + GDP (R00332, EC 2.7.4.8). Catalysed by guanylate kinase: JL58_09720.
(4) GDP <=> GTP. ATP + GDP <=> ADP + GTP (R00330, EC 2.7.4.6). Catalysed by nucleoside-diphosphate kinase: JL58_10260.

[Reaction sequence 4]
(1) UMP <=> UDP. ATP + UMP <=> ADP + UDP (R00158, EC 2.7.4.22). Catalysed by uridylate kinase: pyrH (JL58_06830).
(2) UDP <=> UTP. ATP + UDP <=> ADP + UTP (R00156, EC 2.7.4.6). Catalysed by nucleoside-diphosphate kinase: JL58_10260.
(3) UTP => CTP. ATP + UTP + Ammonia <=> ADP + Orthophosphate + CTP (R00571, EC 6.3.4.2). Catalysed by CTP synthase: JL58_13225. Alternatively: ATP + UTP + L-Glutamine + H2O <=> ADP + Orthophosphate + CTP + L-Glutamate (R00573, EC 6.3.4.2). Catalysed by CTP synthase: JL58_13225.
(4) CTP <=> CDP. ATP + CDP <=> ADP + CTP (R00570, EC 2.7.4.6). Catalysed by nucleoside-diphosphate kinase: JL58_10260.

[Reaction sequence 5]
(1) IMP => N6-(1,2-Dicarboxyethyl)-AMP. GTP + IMP + L-Aspartate <=> GDP + Orthophosphate + N6-(1,2-Dicarboxyethyl)-AMP (R01135, EC 6.3.4.4). Catalysed by adenylosuccinate synthase: JL58_00455.
(2) N6-(1,2-Dicarboxyethyl)-AMP => AMP. N6-(1,2-Dicarboxyethyl)-AMP <=> Fumarate + AMP (R01083, EC 4.3.2.2). Catalysed by adenylosuccinate lyase: JL58_09415.
(3) AMP <=> ADP. ATP + AMP <=> 2 ADP (R00127, EC 2.7.4.3). Catalysed by adenylate kinase: JL58_13550.
(4) ADP <=> ATP. ATP + NDP <=> ADP + Nucleoside triphosphate (R00331, EC 2.7.4.6). Catalysed by nucleoside-diphosphate kinase: JL58_10260.

[Further reactions]
* Inosine <=> Hypoxanthine. Inosine + Orthophosphate <=> Hypoxanthine + alpha-D-Ribose 1-phosphate (R01863, EC 2.4.2.1). Catalysed by purine-nucleoside phosphorylase: JL58_10385; purine-nucleoside phosphorylase: JL58_09885.
* Guanosine <=> Guanine. Guanosine + Orthophosphate <=> Guanine + alpha-D-Ribose 1-phosphate (R02147, EC 2.4.2.1). Catalysed by purine-nucleoside phosphorylase: JL58_10385; purine-nucleoside phosphorylase: JL58_09885.
* Adenine <=> AMP. AMP + Diphosphate <=> Adenine + 5-Phospho-alpha-D-ribose 1-diphosphate (R00190, EC 2.4.2.7). Catalysed by adenine phosphoribosyltransferase: JL58_07995.
* Adenine => Hypoxanthine. Adenine + H2O <=> Hypoxanthine + Ammonia (R01244, EC 3.5.4.2). Catalysed by adenine deaminase: JL58_09255.
* Hypoxanthine => IMP. IMP + Diphosphate <=> Hypoxanthine + 5-Phospho-alpha-D-ribose 1-diphosphate (R01132, EC 2.4.2.8). Catalysed by hypoxanthine phosphoribosyltransferase: JL58_01150.
* dGTP => Deoxyguanosine. dGTP + H2O <=> Deoxyguanosine + Triphosphate (R01856, EC 3.1.5.1). Catalysed by dGTPase: JL58_13780.
* Deoxyguanosine <=> Guanine. Deoxyguanosine + Orthophosphate <=> Guanine + 2-Deoxy-D-ribose 1-phosphate (R01969, EC 2.4.2.1). Catalysed by purine-nucleoside phosphorylase: JL58_10385; purine-nucleoside phosphorylase: JL58_09885.
* Guanine => GMP. GMP + Diphosphate <=> Guanine + 5-Phospho-alpha-D-ribose 1-diphosphate (R01229, EC 2.4.2.22, 2.4.2.8). Catalysed by hypoxanthine phosphoribosyltransferase: JL58_01150; xanthine phosphoribosyltransferase: JL58_10030.
* dGMP <=> dGDP. ATP + dGMP <=> ADP + dGDP (R02090, EC 2.7.4.8). Catalysed by guanylate kinase: JL58_09720.
* Uracil => UMP. UMP + Diphosphate <=> Uracil + 5-Phospho-alpha-D-ribose 1-diphosphate (R00966, EC 2.4.2.9). Catalysed by uracil phosphoribosyltransferase: upp (JL58_13105); pyrimidine operon attenuation protein / uracil phosphoribosyltransferase: JL58_09805.
* Uridine => UMP. ATP + Uridine <=> ADP + UMP (R00964, EC 2.7.1.48). Catalysed by uridine kinase: JL58_07840.
* Uridine => UMP. GTP + Uridine <=> GDP + UMP (R00968, EC 2.7.1.48). Catalysed by uridine kinase: JL58_07840.
* Uridine <=> Uracil. Uridine + Orthophosphate <=> Uracil + alpha-D-Ribose 1-phosphate (R01876, EC 2.4.2.2). Catalysed by pyrimidine-nucleoside phosphorylase: deoA (JL58_10585).
* Cytidine => CMP. ATP + Cytidine <=> ADP + CMP (R00513, EC 2.7.1.48). Catalysed by uridine kinase: JL58_07840.
* CMP <=> CDP. ATP + CMP <=> ADP + CDP (R00512, EC 2.7.4.25). Catalysed by CMP/dCMP kinase: JL58_10310.
* Cytidine => CMP. GTP + Cytidine <=> GDP + CMP (R00517, EC 2.7.1.48). Catalysed by uridine kinase: JL58_07840.
* Cytidine => Uridine. Cytidine + H2O <=> Uridine + Ammonia (R01878, EC 3.5.4.5). Catalysed by cytidine deaminase: JL58_07670.
* Cytidine <=> Cytosine. Cytidine + Orthophosphate <=> Cytosine + alpha-D-Ribose 1-phosphate (R02296, EC 2.4.2.2). Catalysed by pyrimidine-nucleoside phosphorylase: deoA.
* dCMP => dUMP. dCMP + H2O <=> dUMP + Ammonia (R01663, EC 3.5.4.12). Catalysed by dCMP deaminase: JL58_07770.
* dUMP => dUDP. ATP + dUMP <=> ADP + dUDP (R02098, EC 2.7.4.9). Catalysed by dTMP kinase: JL58_14145.
* Deoxyuridine => dUMP. ATP + Deoxyuridine <=> ADP + dUMP (R02099, EC 2.7.1.21). Catalysed by thymidine kinase: JL58_13135.
* dCMP <=> dCDP. ATP + dCMP <=> ADP + dCDP (R01665, EC 2.7.4.25). Catalysed by CMP/dCMP kinase: JL58_10310.
* Deoxycytidine => Deoxyuridine. Deoxycytidine + H2O <=> Deoxyuridine + Ammonia (R02485, EC 3.5.4.5). Catalysed by cytidine deaminase: JL58_07670.
* Thymidine => dTMP. ATP + Thymidine <=> ADP + dTMP (R01567, EC 2.7.1.21). Catalysed by thymidine kinase: JL58_13135.
* Thymidine <=> Thymine. Thymidine + Orthophosphate <=> Thymine + 2-Deoxy-D-ribose 1-phosphate (R01570, EC 2.4.2.2). Catalysed by pyrimidine-nucleoside phosphorylase: deoA.
* Adenosine <=> Adenine. Adenosine + Orthophosphate <=> Adenine + alpha-D-Ribose 1-phosphate (R01561, EC 2.4.2.1). Catalysed by purine-nucleoside phosphorylase: JL58_10385; purine-nucleoside phosphorylase: JL58_09885.
* Xanthine => Xanthosine 5'-phosphate. Xanthosine 5'-phosphate + Diphosphate <=> Xanthine + 5-Phospho-alpha-D-ribose 1-diphosphate (R02142, EC 2.4.2.22, 2.4.2.8). Catalysed by hypoxanthine phosphoribosyltransferase: JL58_01150; xanthine phosphoribosyltransferase: JL58_10030.
* Xanthosine <=> Xanthine. Xanthosine + Orthophosphate <=> Xanthine + alpha-D-Ribose 1-phosphate (R02297, EC 2.4.2.1). Catalysed by purine-nucleoside phosphorylase: JL58_10385; purine-nucleoside phosphorylase: JL58_09885.
* ATP => dATP. ATP + Formate <=> dATP + CO2 + H2O (R11634, EC 1.1.98.6). Catalysed by ribonucleoside-triphosphate reductase (formate): JL58_01540.
* GTP => dGTP. GTP + Formate <=> dGTP + CO2 + H2O (R11633, EC 1.1.98.6). Catalysed by ribonucleoside-triphosphate reductase (formate): JL58_01540.
* UTP => dUTP. UTP + Formate <=> dUTP + CO2 + H2O (R11635, EC 1.1.98.6). Catalysed by ribonucleoside-triphosphate reductase (formate): JL58_01540.
* CTP => dCTP. CTP + Formate <=> dCTP + CO2 + H2O (R11636, EC 1.1.98.6). Catalysed by ribonucleoside-triphosphate reductase (formate): JL58_01540.
* XTP => Xanthosine 5'-phosphate. XTP + H2O <=> Xanthosine 5'-phosphate + Diphosphate (R02720, EC 3.6.1.66). Catalysed by XTP/dITP diphosphohydrolase: JL58_06345.
* dIDP <=> dITP. ATP + dIDP <=> ADP + dITP (R03530, EC 2.7.4.6). Catalysed by nucleoside-diphosphate kinase: JL58_10260.
* dITP => 2'-Deoxyinosine 5'-phosphate. dITP + H2O <=> 2'-Deoxyinosine 5'-phosphate + Diphosphate (R03531, EC 3.6.1.66). Catalysed by XTP/dITP diphosphohydrolase: JL58_06345.
* Deoxyinosine <=> Hypoxanthine. Deoxyinosine + Orthophosphate <=> Hypoxanthine + 2-Deoxy-D-ribose 1-phosphate (R02748, EC 2.4.2.1). Catalysed by purine-nucleoside phosphorylase: JL58_10385; purine-nucleoside phosphorylase: JL58_09885.
* IDP <=> ITP. ATP + IDP <=> ADP + ITP (R00722, EC 2.7.4.6). Catalysed by nucleoside-diphosphate kinase: JL58_10260.
* dAMP <=> dADP. ATP + dAMP <=> ADP + dADP (R01547, EC 2.7.4.3). Catalysed by adenylate kinase: JL58_13550.
* Deoxyadenosine <=> Adenine. Deoxyadenosine + Orthophosphate <=> Adenine + 2-Deoxy-D-ribose 1-phosphate (R02557, EC 2.4.2.1). Catalysed by purine-nucleoside phosphorylase: JL58_10385; purine-nucleoside phosphorylase: JL58_09885.

The pathway described above: Nucleotide metabolism - Listeria ivanovii subsp. londoniensis WSLC 30167
KEGG pathway lia01232
Class: Pathway map

[Modules complete in this genome]
* Adenine ribonucleotide biosynthesis, IMP => ADP,ATP (M00049)
* Guanine ribonucleotide biosynthesis, IMP => GDP,GTP (M00050)
* Pyrimidine ribonucleotide biosynthesis, UMP => UDP/UTP,CDP/CTP (M00052)
* Deoxyribonucleotide biosynthesis, ADP/GDP/CDP/UDP => dATP/dGTP/dCTP/dUTP (M00053)
* Pyrimidine deoxyribonucleotide biosynthesis, UDP => dTTP (M00938)
